A KEGG organism pathway
Organism: Marinobacter sp. RI1 (Prokaryotes > Bacteria > other Gammaproteobacteria > Marinobacter)
Derived from the reference map by orthology, which does not show that the pathway is active here.
Only part of this genome's gene assignments is listed here.

## Reaction sequence 1
Step 1: L-Aspartate => 4-Phospho-L-aspartate. ATP + L-Aspartate <=> ADP + 4-Phospho-L-aspartate (R00480, EC 2.7.2.4). Catalysed by aspartate kinase: MspRI1_19460.
Step 2: 4-Phospho-L-aspartate => L-Aspartate 4-semialdehyde. L-Aspartate 4-semialdehyde + Orthophosphate + NADP+ <=> 4-Phospho-L-aspartate + NADPH + H+ (R02291, EC 1.2.1.11). Catalysed by aspartate-semialdehyde dehydrogenase: asd (MspRI1_23680).
Step 3: L-Aspartate 4-semialdehyde <=> L-Homoserine. L-Homoserine + NAD+ <=> L-Aspartate 4-semialdehyde + NADH + H+ (R01773, EC 1.1.1.3). Catalysed by homoserine dehydrogenase: MspRI1_31060. Alternatively: L-Homoserine + NADP+ <=> L-Aspartate 4-semialdehyde + NADPH + H+ (R01775, EC 1.1.1.3). Catalysed by homoserine dehydrogenase: MspRI1_31060.
Step 4: L-Homoserine => O-Phospho-L-homoserine. ATP + L-Homoserine <=> ADP + O-Phospho-L-homoserine (R01771, EC 2.7.1.39). Catalysed by phosphoserine / homoserine phosphotransferase: thrH (MspRI1_23880).
Step 5: O-Phospho-L-homoserine => L-Threonine. O-Phospho-L-homoserine + H2O <=> L-Threonine + Orthophosphate (R01466, EC 4.2.3.1). Catalysed by threonine synthase: thrC (MspRI1_31050).

## Reaction sequence 2 (genes listed for only part of it)
Step 1: L-Aspartate => 4-Phospho-L-aspartate. Reaction R00480 (MspRI1_19460), as in step 1 of reaction sequence 1.
Step 2: 4-Phospho-L-aspartate => L-Aspartate 4-semialdehyde. Reaction R02291 (asd), as in step 2 of reaction sequence 1.
Step 3: L-Aspartate 4-semialdehyde => L-2,4-Diaminobutanoate. L-Glutamate + L-Aspartate 4-semialdehyde <=> 2-Oxoglutarate + L-2,4-Diaminobutanoate (R06977, EC 2.6.1.76). Catalysed by diaminobutyrate-2-oxoglutarate transaminase: ectB (MspRI1_03570).
Step 4: L-2,4-Diaminobutanoate => N(gamma)-Acetyldiaminobutyrate. L-2,4-Diaminobutanoate + Acetyl-CoA <=> N(gamma)-Acetyldiaminobutyrate + CoA (R06978, EC 2.3.1.178). Catalysed by L-2,4-diaminobutyric acid acetyltransferase: ectA (MspRI1_03580).
Step 5: N(gamma)-Acetyldiaminobutyrate => Ectoine. Reaction R06979.

## Reaction sequence 3
Step 1: 3-Phospho-D-glycerate <=> 3-Phosphonooxypyruvate. 3-Phospho-D-glycerate + NAD+ <=> 3-Phosphonooxypyruvate + NADH + H+ (R01513, EC 1.1.1.95). Catalysed by D-3-phosphoglycerate dehydrogenase / 2-oxoglutarate reductase: serA (MspRI1_15260).
Step 2: 3-Phosphonooxypyruvate <=> O-Phospho-L-serine. O-Phospho-L-serine + 2-Oxoglutarate <=> 3-Phosphonooxypyruvate + L-Glutamate (R04173, EC 2.6.1.52). Catalysed by phosphoserine aminotransferase: serC (MspRI1_19860).
Step 3: O-Phospho-L-serine => L-Serine. O-Phospho-L-serine + H2O <=> L-Serine + Orthophosphate (R00582, EC 3.1.3.3). Catalysed by phosphoserine phosphatase: serB (MspRI1_15590); phosphoserine / homoserine phosphotransferase: thrH.

## Reaction sequence 4
Step 1: Choline => Betaine aldehyde. Choline + Acceptor <=> Betaine aldehyde + Reduced acceptor (R01025, EC 1.1.99.1). Catalysed by choline dehydrogenase: betA (MspRI1_05770).
Step 2: Betaine aldehyde => Betaine. Betaine aldehyde + NAD+ + H2O <=> Betaine + NADH + 2 H+ (R02565, EC 1.2.1.8). Catalysed by betaine-aldehyde dehydrogenase: betB (MspRI1_05760). Alternatively: Betaine aldehyde + NADP+ + H2O <=> Betaine + NADPH + 2 H+ (R02566, EC 1.2.1.8). Catalysed by betaine-aldehyde dehydrogenase: betB.

## Further reactions
- L-Serine => Pyruvate. L-Serine <=> Pyruvate + Ammonia (R00220, EC 4.3.1.19). Catalysed by threonine dehydratase: ilvA (MspRI1_09840).
- L-Cystathionine <=> L-Cysteine. L-Cystathionine + H2O <=> L-Cysteine + Ammonia + 2-Oxobutanoate (R01001, EC 4.4.1.1). Catalysed by cystathionine gamma-lyase: megL (MspRI1_26770).
- Dihydrolipoylprotein => Lipoylprotein. Dihydrolipoylprotein + NAD+ <=> Lipoylprotein + NADH + H+ (R03815, EC 1.8.1.4). Catalysed by dihydrolipoyl dehydrogenase: MspRI1_09250, lpdA (MspRI1_21160).
- Ectoine => 5-Hydroxyectoine. Ectoine + 2-Oxoglutarate + Oxygen <=> 5-Hydroxyectoine + Succinate + CO2 (R08050, EC 1.14.11.55). Catalysed by ectoine hydroxylase: thpD_1 (MspRI1_05020), thpD_2 (MspRI1_26300).
- L-Threonine => 2-Oxobutanoate. L-Threonine <=> 2-Oxobutanoate + Ammonia (R00996, EC 4.3.1.19). Catalysed by threonine dehydratase: ilvA.
- L-Serine => Phosphatidylserine. CDP-diacylglycerol + L-Serine <=> CMP + Phosphatidylserine (R01800, EC 2.7.8.8). Catalysed by CDP-diacylglycerol---serine O-phosphatidyltransferase: pssA (MspRI1_32790).
- L-Serine => L-Tryptophan. L-Serine + Indoleglycerol phosphate <=> L-Tryptophan + D-Glyceraldehyde 3-phosphate + H2O (R02722, EC 4.2.1.20). Catalysed by tryptophan synthase alpha chain: trpA (MspRI1_23630); tryptophan synthase beta chain: trpB (MspRI1_23640); tryptophan synthase beta chain: MspRI1_12860.
- 2-Phospho-D-glycerate <=> 3-Phospho-D-glycerate (R01518, EC 5.4.2.12). Catalysed by 2,3-bisphosphoglycerate-independent phosphoglycerate mutase: gpmM (MspRI1_11830).

## Other genes on the map
- gcvH (MspRI1_33500): glycine cleavage system H protein [K02437]

The pathway described above: Glycine, serine and threonine metabolism - Marinobacter sp. RI1
KEGG pathway mrx00260
Class: Metabolism > Amino acid metabolism

## Modules complete in this genome
- Serine biosynthesis, glycerate-3P => serine (M00020)
- Ectoine biosynthesis, aspartate => ectoine (M00033)
- Threonine biosynthesis, aspartate => homoserine => threonine (M00018)
- Betaine biosynthesis, choline => betaine (M00555)
